One subsystem of AGORA2 Bifidobacterium breve DSM 20213, a genome-scale metabolic model of Bifidobacterium breve DSM 20213, version 2.01: 16 reactions and 18 genes.

- Aminoacetaldehyde + H2O + NAD+ <=> Glycine + 2 H+ + NADH in the cytosol. aldehyde dehydrogenase (aminoacetaldehyde, nad[c]) (EC 1.2.1.3), encoded by BBBR_RS02585 or BBBR_RS02585.
- Acetaldehyde + CoA + NAD+ <=> Acetyl-CoA + H+ + NADH in the cytosol. acetaldehyde dehydrogenase (acetylating) (EC 1.2.1.10), encoded by adhE.
- Acetyl-CoA + Carboxybiotin-carboxyl-carrier protein => Holocarboxylase (biotin covalent bound to Lys residue of apoC) + Malonyl-CoA in the cytosol. Acetyl-CoA:carbon-dioxide ligase (ADP-forming) (EC 6.4.1.2), encoded by BBBR_RS08790 and BBBR_RS08790.
- Acetyl-CoA + phosphate <=> Acetyl phosphate + CoA in the cytosol. phosphotransacetylase (EC 2.3.1.8), encoded by pta or pta.
- Acetate + ATP <=> Acetyl phosphate + ADP in the cytosol. acetate kinase (EC 2.7.2.1), encoded by BBBR_RS03640 or BBBR_RS03640.
- Acetyl phosphate + H2O => Acetate + H+ + phosphate in the cytosol. acylphosphatase (2) (EC 3.6.1.7), encoded by BBBR_RS06820.
- (R)-Acetoin <=> (S)-Acetoin in the cytosol. (R)-Acetoin racemase, encoded by rpe or rpe or alsE.
- NAD+ + (S)-2-Hydroxyglutarate <=> 2-Oxoglutarate + H+ + NADH in the cytosol. (S)-alpha-hydroxyglutarate dehydrogenase, encoded by BBBR_RS08440.
- CO2 + NADH + Succinyl-CoA => 2-Oxoglutarate + CoA + NAD+ in the cytosol. 2-Oxogluterate synthase (EC 1.2.4.2, 1.8.1.4, 2.3.1.61), encoded by BBBR_RS03115.
- D-Glyceraldehyde + H+ + NADH <=> Glycerol + NAD+ in the cytosol. alcohol dehydrogenase (glycerol) (EC 1.1.1.1), encoded by BBBR_RS08405 or adhE or BBBR_RS06150.
- glycolaldehyde + H+ + NADH <=> 1,2-Ethanediol + NAD+ in the cytosol. Lactaldehyde reductase (glycolaldehyde), encoded by fucO or fucO.
- 2 Ferricytochrome c + L-lactate => 2 Ferrocytochrome C + 2 H+ + Pyruvate in the cytosol. L-Lactate dehydrogenase, irreversible, encoded by BBBR_RS06755 or BBBR_RS04770 or BBBR_RS04770 or BBBR_RS06755.
- CoA + Pyruvate => Acetyl-CoA + Formate in the cytosol. pyruvate formate lyase (EC 2.3.1.54), encoded by pflB or pflA.
- L-lactate + Ubiquinone-8 => Pyruvate + Ubiquinol-8 in the cytosol. L-Lactate dehydrogenase (ubiquinone) (EC 1.1.2.3), encoded by BBBR_RS06755 or BBBR_RS04770 or BBBR_RS04770 or BBBR_RS06755.
- L-lactate + Menaquinone 8 => Menaquinol 8 + Pyruvate in the cytosol. L-Lactate dehydrogenase (menaquinone) (EC 1.1.2.3), encoded by BBBR_RS04770 or BBBR_RS04770 or BBBR_RS06755 or BBBR_RS06755.
- CO2 + H2O + Phosphoenolpyruvate => H+ + Oxaloacetate + phosphate in the cytosol. phosphoenolpyruvate carboxylase (EC 4.1.1.31), encoded by BBBR_RS00180 or BBBR_RS00180.

Subsystem: Pyruvate metabolism